SRR9222105.asm1 (Gibbons-Lab/2021_microbiome_course_data): Valine, leucine and isoleucine degradation
Organism: an organism or community that the file does not name
9 reactions and 6 genes.
The model file names no subsystems; reactions are grouped by the subsystem or pathway that their identifiers have in BiGG, VMH, KEGG or MetaCyc, so a group may be only a fragment of its pathway.

reaction | equation | compartment | EC | gene rule | PMID
ECOAH12: 3-hydroxyacyl-CoA dehydratase (3-hydroxyisobutyryl-CoA) (mitochondria) | 2-Methylprop-2-enoyl-CoA + H2O → (S)-3-Hydroxyisobutyryl-CoA | cytosol | 4.2.1.17 | k141_10_31 | -
ECOAH9ir: 2 Methylprop 2 enoyl CoA  2 Methylbut 2 enoyl CoA | Trans-2-Methylbut-2-enoyl-CoA + H2O → (S)-3-Hydroxy-2-methylbutyryl-CoA | cytosol | 4.2.1.17 | k141_10_31 | -
HACD9: 3 hydroxyacyl CoA dehydrogenase  2 Methylacetoacetyl CoA | (S)-3-Hydroxy-2-methylbutyryl-CoA + Nicotinamide adenine dinucleotide ⇌ 2-Methyl-3-acetoacetyl-CoA + H+ + Nicotinamide adenine dinucleotide - reduced | cytosol | 1.1.1.178, 1.1.1.35 | k141_10_32 or k141_45_52 | -
MACCOAT: 2-Methylacetyl-CoA thiolase | 2-Methyl-3-acetoacetyl-CoA + Coenzyme A → Acetyl-CoA + Propanoyl-CoA | cytosol | 2.3.1.16, 2.3.1.9 | k141_10_36 | -
MCCC: Methylcrotonoyl-CoA carboxylase | 3-Methylbut-2-enoyl-CoA + ATP + Bicarbonate → 3-Methylglutaconyl-CoA + ADP + H+ + Phosphate | cytosol | 6.4.1.4 | k141_45_45 | -
MGCH: Methylglutaconyl-CoA hydratase | 3-Methylglutaconyl-CoA + H2O ⇌ Hydroxymethylglutaryl CoA | cytosol | 4.2.1.18 | - | -
OIVD1r: 2-oxoisovalerate dehydrogenase (acylating; 4-methyl-2-oxopentaoate) | 4-Methyl-2-oxopentanoate + Coenzyme A + Nicotinamide adenine dinucleotide ⇌ CO2 + Isovaleryl-CoA + Nicotinamide adenine dinucleotide - reduced | cytosol | 1.2.1.25 | k141_56_22 | -
OIVD2: 2-oxoisovalerate dehydrogenase (acylating; 3-methyl-2-oxobutanoate) | 3-Methyl-2-oxobutanoate + Coenzyme A + Nicotinamide adenine dinucleotide → CO2 + Isobutyryl-CoA + Nicotinamide adenine dinucleotide - reduced | cytosol | 1.2.1.25 | k141_56_22 | -
OIVD3: 2-oxoisovalerate dehydrogenase (acylating; 3-methyl-2-oxopentanoate) | (S)-3-Methyl-2-oxopentanoate + Coenzyme A + Nicotinamide adenine dinucleotide → 2-Methylbutanoyl-CoA + CO2 + Nicotinamide adenine dinucleotide - reduced | cytosol | 1.2.1.25 | k141_56_22 | -